One subsystem of The Consensus Genome-Scale Metabolic Model of Yeast (hongzhonglu/digital_cell_course), a genome-scale metabolic model of Saccharomyces cerevisiae S288C: 11 reactions and 24 genes.

- UDP-D-glucose [cytoplasm] -> (1->3)-beta-D-glucan [cell envelope] + H+ [cytoplasm] + UDP [cytoplasm]. 1,3-beta-glucan synthase (EC 2.4.1.34), encoded by (RHO1 and FKS1) or (RHO1 and GSC2) or (RHO1 and FKS3). PMID 7649185. MetaNetX ID curated (PR #220)
- UDP-D-glucose [cytoplasm] -> (1->6)-beta-D-glucan [cell envelope] + H+ [cytoplasm] + UDP [cytoplasm]. 1,6-beta-glucan synthase, encoded by SKN1 or KRE6. PMID 8321211.
- H2O + trehalose -> 2 D-glucose in the vacuole. alpha,alpha-trehalase (EC 3.2.1.28), encoded by ATH1 or NTH2.
- D-glucose 6-phosphate + UDP-D-glucose -> alpha,alpha-trehalose 6-phosphate + H+ + UDP in the cytoplasm. alpha,alpha-trehalose-phosphate synthase (UDP-forming) (EC 2.4.1.15, 3.1.3.12), encoded by (TPS1 and TPS2 and TSL1) or (TPS1 and TPS2 and TPS3). PMID 21623372. MetaNetX ID curated (PR #220)
- alpha,alpha-trehalose 6-phosphate + H2O -> phosphate + trehalose in the cytoplasm. trehalose-phosphatase (EC 2.4.1.15, 3.1.3.12), encoded by (TPS1 and TPS2 and TSL1) or (TPS1 and TPS2 and TPS3). PMID 21623372.
- H2O + trehalose -> 2 D-glucose in the cytoplasm. alpha,alpha-trehalase (EC 3.2.1.28), encoded by NTH1. PMID 8764988.
- (1->3)-beta-D-glucan + H2O -> D-glucose in the extracellular. exo-1,3-beta-glucan glucohydrase (EC 3.2.1.58, 3.2.1.6), encoded by EXG2 or BGL2 or EXG1 or DSE4 or SPR1. PMID 8458852.
- glycogen + H2O -> D-glucose in the vacuole. glucan 1,4-alpha-glucosidase, vacuole (EC 3.2.1.3), encoded by SGA1. PMID 11486014.
- UDP-D-glucose -> glycogen + H+ + UDP in the cytoplasm. glycogen (starch) synthase (EC 2.4.1.11, 2.4.1.186), encoded by (GSY1 and GLG2) or (GSY1 and GLG1) or (GLG2 and GSY2) or (GLG1 and GSY2). PMID 8900126. MetaNetX ID curated (PR #220) | model.S(610,399) curated (PR #222)
- glycogen + phosphate -> D-glucose 1-phosphate in the cytoplasm. glycogen phosphorylase (EC 2.4.1.1), encoded by GPH1.
- H2O + 6-O-alpha-D-glucopyranosyl-D-fructofuranose -> D-fructose + D-glucose in the cytoplasm. alpha-glucosidase (EC 3.2.1.20), no gene assigned. added after the Biolog update (PR #149); sabiork:11700;6-O-alpha-D-glucopyranosyl-D-fructofuranose_C Source

Genes: RHO1, FKS1, GSC2, FKS3, SKN1, KRE6, ATH1, NTH2, NTH1, TPS1, TPS2, TSL1, TPS3, EXG2, BGL2, EXG1, DSE4, SPR1, SGA1, GSY1, GLG2, GLG1, GSY2, GPH1

Subsystem: Starch and sucrose metabolism